A KEGG organism pathway
Organism: Staphylococcus schleiferi 1360-13 (Prokaryotes > Bacteria > Bacilli > Staphylococcus)
Genes are placed on KEGG's reference pathway by orthology. The organism may not use every step.

Genes
LH95_06470: endonuclease III [K10773; EC 3.2.2.-, 4.2.99.18]
LH95_10350: uracil-DNA glycosylase [K03648; EC 3.2.2.27]
LH95_04385: adenine glycosylase [K03575; EC 3.2.2.31]
LH95_02505: 3-methyladenine DNA glycosylase [K03652; EC 3.2.2.21]
LH95_05375: formamidopyrimidine-DNA glycosylase [K10563; EC 3.2.2.23, 4.2.99.18]
LH95_05490: DNA-3-methyladenine glycosylase [K01246; EC 3.2.2.20]
LH95_05970: endonuclease IV [K01151; EC 3.1.21.2]
LH95_05370: DNA polymerase I [K02335; EC 2.7.7.7]
LH95_05590: single-stranded-DNA exonuclease [K07462; EC 3.1.-.-]
ligA (LH95_04190): NAD-dependent DNA ligase LigA [K01972; EC 6.5.1.2]

This pathway is Base excision repair - Staphylococcus schleiferi 1360-13.
KEGG pathway ssch03410
Class: Genetic Information Processing > Replication and repair
